A KEGG organism pathway
Organism: Penicillium psychrofluorescens (Eukaryotes > Fungi > Ascomycetes > Eurotiomycetes)
Genes are placed on KEGG's reference pathway by orthology. The organism may not use every step.
Only part of this genome's gene assignments is listed here. (part 7 of 9)

## Further reactions
  D-Fructose 1-phosphate <=> Glycerone phosphate. D-Fructose 1-phosphate <=> Glycerone phosphate + D-Glyceraldehyde (R02568, EC 4.1.2.13). Catalysed by fructose-bisphosphate aldolase, class II: PFLUO_LOCUS2157, PFLUO_LOCUS2589, PFLUO_LOCUS6139, PFLUO_LOCUS6776.
  alpha-D-Glucose <=> beta-D-Glucose (R01602, EC 5.1.3.3). Catalysed by aldose 1-epimerase: PFLUO_LOCUS1682, PFLUO_LOCUS768, PFLUO_LOCUS805.
  beta-D-Glucose <=> beta-D-Glucose 6-phosphate. ATP + beta-D-Glucose <=> ADP + beta-D-Glucose 6-phosphate (R01600, EC 2.7.1.1). Catalysed by hexokinase: PFLUO_LOCUS2739, hxkB, glkA, PFLUO_LOCUS9241.
  alpha-D-Glucose <=> Dextrin. Dextrin + H2O <=> D-Glucose + Dextrin (R01791, EC 3.2.1.3). Catalysed by glucoamylase: PFLUO_LOCUS4182 (300789989), PFLUO_LOCUS5345 (300791280), PFLUO_LOCUS8166 (300794414), PFLUO_LOCUS8503 (300794789).
  CTP <=> CMP. CTP + H2O <=> CMP + Diphosphate (R00515, EC 3.6.1.-). Catalysed by nucleoside triphosphate pyrophosphatase: PFLUO_LOCUS1110 (300786577).
  Cytidine <=> Uridine. Cytidine + H2O <=> Uridine + Ammonia (R01878, EC 3.5.4.5). Catalysed by cytidine deaminase: PFLUO_LOCUS4204 (300790014).
  Uridine <=> Uracil. Uridine + H2O <=> Uracil + D-Ribose (R01080, EC 3.2.2.3). Catalysed by uridine nucleosidase: PFLUO_LOCUS1511 (300787022).
  Uracil <=> Cytosine. Cytosine + H2O <=> Uracil + Ammonia (R00974, EC 3.5.4.1). Catalysed by cytosine/creatinine deaminase: PFLUO_LOCUS7211 (300793354).
  Malonate <=> Malonyl-CoA. ATP + Malonate + CoA <=> AMP + Diphosphate + Malonyl-CoA (R12300, EC 6.2.1.76, 6.2.1.-). Catalysed by malonyl-CoA/methylmalonyl-CoA synthetase: PFLUO_LOCUS1144.
  Uracil <=> Pseudouridine 5'-phosphate. Uracil + D-Ribose 5-phosphate <=> Pseudouridine 5'-phosphate + H2O (R01055, EC 4.2.1.70). Catalysed by pseudouridylate synthase / pseudouridine kinase: PFLUO_LOCUS9253 (300795622).
  CMP <=> Cytidine. ATP + Cytidine <=> ADP + CMP (R00513, EC 2.7.1.48). Catalysed by uridine kinase: PFLUO_LOCUS9307 (300795682).
  CMP <=> Cytidine. UTP + Cytidine <=> UDP + CMP (R00516). Catalysed by uridine kinase: PFLUO_LOCUS9307.
  CMP <=> Cytidine. GTP + Cytidine <=> GDP + CMP (R00517, EC 2.7.1.48). Catalysed by uridine kinase: PFLUO_LOCUS9307.
  CMP <=> Cytidine. dATP + Cytidine <=> dADP + CMP (R01548). Catalysed by uridine kinase: PFLUO_LOCUS9307.
  CMP <=> Cytidine. dGTP + Cytidine <=> dGDP + CMP (R02091). Catalysed by uridine kinase: PFLUO_LOCUS9307.
  CMP <=> Cytidine. dCTP + Cytidine <=> dCDP + CMP (R02371). Catalysed by uridine kinase: PFLUO_LOCUS9307.
  CMP <=> Cytidine. dUTP + Cytidine <=> dUDP + CMP (R02372). Catalysed by uridine kinase: PFLUO_LOCUS9307.
  CDP <=> CMP. ATP + CMP <=> ADP + CDP (R00512, EC 2.7.4.14). Catalysed by UMP-CMP kinase: ura6.
  dUDP <=> dUMP. ATP + dUMP <=> ADP + dUDP (R02098, EC 2.7.4.9). Catalysed by dTMP kinase: PFLUO_LOCUS5556.
  dUMP <=> dCMP. dCMP + H2O <=> dUMP + Ammonia (R01663, EC 3.5.4.12). Catalysed by dCMP deaminase: PFLUO_LOCUS9205 (300795569).
  D-Proline <=> 1-Pyrroline-2-carboxylate. D-Proline + Oxygen <=> 1-Pyrroline-2-carboxylate + Hydrogen peroxide (R02894, EC 1.4.3.3). Catalysed by D-amino-acid oxidase: PFLUO_LOCUS4008, PFLUO_LOCUS4826, PFLUO_LOCUS5112, PFLUO_LOCUS7366, PFLUO_LOCUS8637.
  Cadaverine <=> 5-Aminopentanal. Cadaverine + H2O + Oxygen <=> 5-Aminopentanal + Ammonia + Hydrogen peroxide (R06740, EC 1.4.3.21). Catalysed by primary-amine oxidase: PFLUO_LOCUS2206 (300787794), PFLUO_LOCUS2647 (300788283), PFLUO_LOCUS2713 (300788357), PFLUO_LOCUS5449 (300791395), PFLUO_LOCUS5783 (300791766), PFLUO_LOCUS6157 (300792182), PFLUO_LOCUS7069 (300793195), PFLUO_LOCUS8244 (300794501), PFLUO_LOCUS9562 (300795965).
  (S)-2,3,4,5-Tetrahydropyridine-2-carboxylate <=> L-Pipecolate. L-Pipecolate + Oxygen <=> (S)-2,3,4,5-Tetrahydropyridine-2-carboxylate + Hydrogen peroxide (R02204, EC 1.5.3.7). Catalysed by sarcosine oxidase / L-pipecolate oxidase: PFLUO_LOCUS2709, PFLUO_LOCUS2927, PFLUO_LOCUS4492, PFLUO_LOCUS494, PFLUO_LOCUS8315.
  D-Serine <=> Pyruvate. D-Serine <=> Pyruvate + Ammonia (R00221, EC 4.3.1.18). Catalysed by D-serine ammonia-lyase: PFLUO_LOCUS2423 (300788035).
  L-Serine <=> Dehydroalanine. L-Serine <=> Dehydroalanine + H2O (R00590, EC 4.3.1.17). Catalysed by L-serine/L-threonine ammonia-lyase: PFLUO_LOCUS1860, PFLUO_LOCUS8038.
  L-Serine <=> L-Cysteine. L-Serine + Hydrogen sulfide <=> L-Cysteine + H2O (R00891, EC 4.2.1.22). Catalysed by cystathionine beta-synthase: PFLUO_LOCUS9181.
  L-Serine <=> 5,10-Methylenetetrahydromethanopterin. L-Serine + 5,6,7,8-Tetrahydromethanopterin <=> 5,10-Methylenetetrahydromethanopterin + Glycine + H2O (R09099, EC 2.1.2.1). Catalysed by glycine hydroxymethyltransferase: PFLUO_LOCUS4431, PFLUO_LOCUS9151.
  Chitin <=> N-Acetyl-D-glucosamine. Chitin + H2O <=> N-Acetyl-D-glucosamine + Chitin (R01206, EC 3.2.1.14). Catalysed by chitinase: PFLUO_LOCUS242 (300788031), PFLUO_LOCUS3676 (300789426), PFLUO_LOCUS5566 (300791525), PFLUO_LOCUS5587 (300791548), chiA1 (300791555), PFLUO_LOCUS5598 (300791560), PFLUO_LOCUS5857 (300791848), PFLUO_LOCUS6383 (300792433), PFLUO_LOCUS6719 (300792806), PFLUO_LOCUS7097 (300793226), PFLUO_LOCUS7846 (300794058), PFLUO_LOCUS8616 (300794914).
  Chitosan <=> D-Glucosaminide. Chitosan + H2O <=> D-Glucosaminide + Chitosan (R02833, EC 3.2.1.132). Catalysed by chitosanase: PFLUO_LOCUS3384 (300789102).
  Chitin <=> Chitobiose. Chitin + H2O <=> Chitobiose + Chitin (R02334, EC 3.2.1.14). Catalysed by chitinase: PFLUO_LOCUS242, PFLUO_LOCUS3676, PFLUO_LOCUS5566, PFLUO_LOCUS5587, chiA1, PFLUO_LOCUS5598, PFLUO_LOCUS5857, PFLUO_LOCUS6383, PFLUO_LOCUS6719, PFLUO_LOCUS7097, PFLUO_LOCUS7846, PFLUO_LOCUS8616.
  Chitobiose <=> N-Acetyl-D-glucosamine. Chitobiose + H2O <=> 2 N-Acetyl-D-glucosamine (R00022, EC 3.2.1.52). Catalysed by beta-N-acetylhexosaminidase: PFLUO_LOCUS3040 (300788721), PFLUO_LOCUS6787 (300792881).
  Uroporphyrinogen I <=> Coproporphyrinogen I. Uroporphyrinogen I <=> Coproporphyrinogen I + 4 CO2 (R04972, EC 4.1.1.37). Catalysed by uroporphyrinogen decarboxylase: PFLUO_LOCUS7210.
  Heme <=> Cytochrome c. Cytochrome c <=> Apocytochrome c + Heme (R02480, EC 4.4.1.17). Catalysed by cytochrome c heme-lyase: PFLUO_LOCUS3597 (300789338), PFLUO_LOCUS8137 (300794382).
  Heme <=> Heme O. Heme + H2O + trans,trans-Farnesyl diphosphate <=> Heme O + Diphosphate (R07411, EC 2.5.1.141). Catalysed by heme o synthase: cox10 (300794201).
  L-Proline <=> Hydroxyproline. L-Proline + 2-Oxoglutarate + Oxygen <=> Hydroxyproline + Succinate + CO2 (R01252, EC 1.14.11.2). Catalysed by prolyl 4-hydroxylase: PFLUO_LOCUS1798 (300787339).
  Hydroxyproline <=> L-1-Pyrroline-3-hydroxy-5-carboxylate. Hydroxyproline + NAD+ <=> L-1-Pyrroline-3-hydroxy-5-carboxylate + NADH + H+ (R03291, EC 1.5.1.2). Catalysed by pyrroline-5-carboxylate reductase: PFLUO_LOCUS3282, PFLUO_LOCUS7059, PFLUO_LOCUS9603.
  Hydroxyproline <=> L-1-Pyrroline-3-hydroxy-5-carboxylate. Hydroxyproline + NADP+ <=> L-1-Pyrroline-3-hydroxy-5-carboxylate + NADPH + H+ (R03293, EC 1.5.1.2). Catalysed by pyrroline-5-carboxylate reductase: PFLUO_LOCUS3282, PFLUO_LOCUS7059, PFLUO_LOCUS9603.
  alpha-D-Ribose 1-phosphate <=> D-Ribose 5-phosphate (R01057, EC 5.4.2.2). Catalysed by phosphoglucomutase: PFLUO_LOCUS484, pgmA.
  UMP <=> UTP. UTP + H2O <=> UMP + Diphosphate (R00662, EC 3.6.1.-). Catalysed by nucleoside triphosphate pyrophosphatase: PFLUO_LOCUS1110.
  UMP <=> Uracil. UMP + Diphosphate <=> Uracil + 5-Phospho-alpha-D-ribose 1-diphosphate (R00966, EC 2.4.2.9). Catalysed by uracil phosphoribosyltransferase: PFLUO_LOCUS7581 (300793764), PFLUO_LOCUS8424 (300794701).
  UMP <=> Uridine. UTP + Uridine <=> UDP + UMP (R00967). Catalysed by uridine kinase: PFLUO_LOCUS9307.
  UMP <=> Uridine. GTP + Uridine <=> GDP + UMP (R00968, EC 2.7.1.48). Catalysed by uridine kinase: PFLUO_LOCUS9307.
  UMP <=> Uridine. ITP + Uridine <=> IDP + UMP (R00970). Catalysed by uridine kinase: PFLUO_LOCUS9307.
  UMP <=> Uridine. dGTP + Uridine <=> dGDP + UMP (R01880). Catalysed by uridine kinase: PFLUO_LOCUS9307.
  UMP <=> Uridine. dTTP + Uridine <=> dTDP + UMP (R02097). Catalysed by uridine kinase: PFLUO_LOCUS9307.
  UMP <=> Uridine. dCTP + Uridine <=> dCDP + UMP (R02327). Catalysed by uridine kinase: PFLUO_LOCUS9307.
  UMP <=> Uridine. dUTP + Uridine <=> dUDP + UMP (R02332). Catalysed by uridine kinase: PFLUO_LOCUS9307.
  Riboflavin <=> FMN. FMN + H2O <=> Riboflavin + Orthophosphate (R00548, EC 3.1.3.2). Catalysed by acid phosphatase: PFLUO_LOCUS1221, PFLUO_LOCUS1832, PFLUO_LOCUS2645, PFLUO_LOCUS5482, PFLUO_LOCUS6841, PFLUO_LOCUS8123, PFLUO_LOCUS909; tartrate-resistant acid phosphatase type 5: PFLUO_LOCUS8872 (300795198).
  1-Phosphatidyl-D-myo-inositol <=> Inositol 1-phosphate. 1-Phosphatidyl-D-myo-inositol + H2O <=> Inositol 1-phosphate + 1,2-Diacyl-sn-glycerol (R03332, EC 3.1.4.11, 3.1.4.3, 4.6.1.13). Catalysed by phospholipase C: PFLUO_LOCUS1094 (300786558), PFLUO_LOCUS596 (300791962), PFLUO_LOCUS9594 (300796000); 1-phosphatidylinositol phosphodiesterase: PFLUO_LOCUS8948 (300795282); phosphatidylinositol phospholipase C, delta: PFLUO_LOCUS5994.
  Inositol 1-phosphate <=> myo-Inositol. Inositol 1-phosphate + H2O <=> myo-Inositol + Orthophosphate (R01185, EC 3.1.3.25). Catalysed by myo-inositol-1(or 4)-monophosphatase: PFLUO_LOCUS5232, PFLUO_LOCUS854.
  myo-Inositol <=> 2,4,6/3,5-Pentahydroxycyclohexanone. myo-Inositol + NAD+ <=> 2,4,6/3,5-Pentahydroxycyclohexanone + NADH + H+ (R01183, EC 1.1.1.18). Catalysed by myo-inositol 2-dehydrogenase / D-chiro-inositol 1-dehydrogenase: PFLUO_LOCUS3808 (300789573).
  myo-Inositol + CDP-diacylglycerol <=> 1-Phosphatidyl-D-myo-inositol. CDP-diacylglycerol + myo-Inositol <=> CMP + 1-Phosphatidyl-D-myo-inositol (R01802, EC 2.7.8.11). Catalysed by CDP-diacylglycerol--inositol 3-phosphatidyltransferase: PFLUO_LOCUS1075 (300786537).
  1-Phosphatidyl-D-myo-inositol <=> 1-Phosphatidyl-1D-myo-inositol 3-phosphate. ATP + 1-Phosphatidyl-D-myo-inositol <=> ADP + 1-Phosphatidyl-1D-myo-inositol 3-phosphate (R03362, EC 2.7.1.137). Catalysed by phosphatidylinositol 3-kinase: PFLUO_LOCUS6328 (300792372).
  1-Phosphatidyl-D-myo-inositol <=> 1-Phosphatidyl-1D-myo-inositol 4-phosphate. 1-Phosphatidyl-1D-myo-inositol 4-phosphate + H2O <=> 1-Phosphatidyl-D-myo-inositol + Orthophosphate (R11680, EC 3.1.3.-). Catalysed by phosphatidylinositol 4-phosphatase: PFLUO_LOCUS8013 (300794245).
  1-Phosphatidyl-1D-myo-inositol 4-phosphate <=> 1-Phosphatidyl-D-myo-inositol 4,5-bisphosphate. 1-Phosphatidyl-D-myo-inositol 4,5-bisphosphate + H2O <=> 1-Phosphatidyl-1D-myo-inositol 4-phosphate + Orthophosphate (R04404, EC 3.1.3.36). Catalysed by inositol polyphosphate 5-phosphatase INPP5B/F: PFLUO_LOCUS6220 (300792253); synaptojanin: PFLUO_LOCUS1975 (300787536).
  (GlcN)1 (Ino(acyl)-P)1 (Man)3 (EtN)1 (P)1 <=> (GlcN)1 (Ino(acyl)-P)1 (Man)4 (EtN)1 (P)1. Dolichyl phosphate D-mannose + G00149 <=> Dolichyl phosphate + G00140 (R07129, EC 2.4.1.-). Catalysed by GPI mannosyltransferase 4: smp3 (300794635).
  (GlcN)1 (Ino(acyl)-P)1 (Man)4 (EtN)1 (P)1 <=> (GlcN)1 (Ino(acyl)-P)1 (Man)4 (EtN)2 (P)2. Phosphatidylethanolamine + G00140 <=> 1,2-Diacyl-sn-glycerol + G00141 (R05923, EC 2.7.-.-). Catalysed by GPI ethanolamine phosphate transferase 2/3 subunit F: PFLUO_LOCUS7111.
  (GlcN)1 (Ino(acyl)-P)1 (Man)4 (EtN)2 (P)2 <=> (GlcN)1 (Ino(acyl)-P)1 (Man)4 (EtN)3 (P)3. Phosphatidylethanolamine + G00141 <=> 1,2-Diacyl-sn-glycerol + G00151 (R05924, EC 2.7.-.-). Catalysed by GPI ethanolamine phosphate transferase 2/3 subunit F: PFLUO_LOCUS7111.
  Menaquinone <=> Menaquinol. Menaquinone + H+ + NADH <=> Menaquinol + NAD+ (R02964, EC 1.6.5.2). Catalysed by NAD(P)H dehydrogenase (quinone): pst2 (300793224).
  4-Hydroxybenzoate <=> Benzoate. Benzoate + [Reduced NADPH---hemoprotein reductase] + Oxygen <=> 4-Hydroxybenzoate + [Oxidized NADPH---hemoprotein reductase] + H2O (R01295, EC 1.14.14.92). Catalysed by benzoate 4-monooxygenase: PFLUO_LOCUS1344 (300786836), PFLUO_LOCUS659 (300792662).
  2-Polyprenyl-6-methoxy-1,4-benzoquinone <=> 2-Polyprenyl-3-methyl-6-methoxy-1,4-benzoquinone. 2-Polyprenyl-6-methoxy-1,4-benzoquinone + S-Adenosyl-L-methionine <=> 2-Polyprenyl-3-methyl-6-methoxy-1,4-benzoquinone + S-Adenosyl-L-homocysteine (R08774). Catalysed by 2-methoxy-6-polyprenyl-1,4-benzoquinol methylase: PFLUO_LOCUS3025.
  L-Homocysteine <=> L-Methionine. S-Methyl-L-methionine + L-Homocysteine <=> 2 L-Methionine (R11063, EC 2.1.1.10). Catalysed by homocysteine S-methyltransferase: PFLUO_LOCUS6187 (300792215).
  Sucrose <=> D-Glucose + D-Fructose. Sucrose + H2O <=> D-Fructose + D-Glucose (R00801, EC 3.2.1.20, 3.2.1.26). Catalysed by alpha-glucosidase: PFLUO_LOCUS1047 (300786506), agdC (300786681), PFLUO_LOCUS16 (300787119), PFLUO_LOCUS267 (300788308), PFLUO_LOCUS3787 (300789549), PFLUO_LOCUS3981 (300789765), PFLUO_LOCUS6689 (300792772); beta-fructofuranosidase: PFLUO_LOCUS3106 (300788794), PFLUO_LOCUS562 (300791585), PFLUO_LOCUS6413 (300792467).
  alpha,alpha-Trehalose <=> D-Glucose. alpha,alpha-Trehalose + H2O <=> 2 D-Glucose (R00010, EC 3.2.1.28). Catalysed by alpha,alpha-trehalase: PFLUO_LOCUS8774 (300795089); alpha,alpha-trehalase: treA (300795262).
  UDP-glucose <=> alpha,alpha'-Trehalose 6-phosphate. UDP-glucose + alpha-D-Glucose 6-phosphate <=> UDP + alpha,alpha'-Trehalose 6-phosphate (R02737, EC 2.4.1.15). Catalysed by trehalose 6-phosphate synthase/phosphatase: orlA (300794363).
  alpha,alpha'-Trehalose 6-phosphate <=> alpha,alpha-Trehalose. alpha,alpha'-Trehalose 6-phosphate + H2O <=> alpha,alpha-Trehalose + Orthophosphate (R02778, EC 3.1.3.12). Catalysed by trehalose 6-phosphate synthase/phosphatase: orlA.
  Cellulose <=> Cellobiose. Cellulose + H2O <=> Cellulose + Cellobiose (R02886, EC 3.2.1.91). Catalysed by cellulose 1,4-beta-cellobiosidase: cbhB (300793464), PFLUO_LOCUS7812 (300794021); cellulose 1,4-beta-cellobiosidase: cbhC (300795809).
  Cellobiose <=> D-Glucose. Cellobiose + H2O <=> 2 D-Glucose (R00306, EC 3.2.1.21). Catalysed by beta-glucosidase: PFLUO_LOCUS1007, PFLUO_LOCUS4607, PFLUO_LOCUS7895; beta-glucosidase: PFLUO_LOCUS1616, PFLUO_LOCUS1923, PFLUO_LOCUS2783, PFLUO_LOCUS3204, PFLUO_LOCUS3296, PFLUO_LOCUS3876, PFLUO_LOCUS4158, PFLUO_LOCUS4686, PFLUO_LOCUS5166, PFLUO_LOCUS6111, PFLUO_LOCUS6151, PFLUO_LOCUS6284, PFLUO_LOCUS8502, PFLUO_LOCUS8647.
  Cellulose <=> Cellodextrin. Cellulose + H2O <=> Cellulose + Cellodextrin (R11307, EC 3.2.1.4). Catalysed by endoglucanase: PFLUO_LOCUS3877 (300789649), PFLUO_LOCUS4314 (300790136), PFLUO_LOCUS6216 (300792248), egl2 (300793465); cellulase: PFLUO_LOCUS7455 (300793624).
  Cellodextrin <=> Cellobiose. Cellodextrin + (n-2) H2O <=> (n-2) D-Glucose + Cellobiose (R02887, EC 3.2.1.21). Catalysed by beta-glucosidase: PFLUO_LOCUS1007, PFLUO_LOCUS4607, PFLUO_LOCUS7895; beta-glucosidase: PFLUO_LOCUS1616, PFLUO_LOCUS1923, PFLUO_LOCUS2783, PFLUO_LOCUS3204, PFLUO_LOCUS3296, PFLUO_LOCUS3876, PFLUO_LOCUS4158, PFLUO_LOCUS4686, PFLUO_LOCUS5166, PFLUO_LOCUS6111, PFLUO_LOCUS6151, PFLUO_LOCUS6284, PFLUO_LOCUS8502, PFLUO_LOCUS8647.
  Cellodextrin <=> Cellobiose (R11308, EC 3.2.1.4, 3.2.1.91). Catalysed by endoglucanase: PFLUO_LOCUS3877, PFLUO_LOCUS4314, PFLUO_LOCUS6216, egl2; cellulose 1,4-beta-cellobiosidase: cbhB, PFLUO_LOCUS7812; cellulase: PFLUO_LOCUS7455; cellulose 1,4-beta-cellobiosidase: cbhC.
  UDP-glucose <=> 1,3-beta-D-Glucan. UDP-glucose + 1,3-beta-D-Glucan <=> UDP + 1,3-beta-D-Glucan (R03118, EC 2.4.1.34). Catalysed by 1,3-beta-glucan synthase: PFLUO_LOCUS8733 (300795044).
  1,3-beta-D-Glucan <=> D-Glucose. 1,3-beta-D-Glucan + H2O <=> D-Glucose + 1,3-beta-D-Glucan (R00308, EC 3.2.1.39, 3.2.1.58). Catalysed by glucan endo-1,3-beta-D-glucosidase: bgt2 (300795822); glucan 1,3-beta-glucosidase: exg1 (300787373), exg2 (300788412), bgt1 (300791133), PFLUO_LOCUS6193 (300792222), PFLUO_LOCUS8631 (300794931), PFLUO_LOCUS986 (300796055).
  beta-D-Glucoside <=> D-Glucose. beta-D-Glucoside + H2O <=> D-Glucose + ROH (R03527, EC 3.2.1.21). Catalysed by beta-glucosidase: PFLUO_LOCUS1007, PFLUO_LOCUS4607, PFLUO_LOCUS7895; beta-glucosidase: PFLUO_LOCUS1616, PFLUO_LOCUS1923, PFLUO_LOCUS2783, PFLUO_LOCUS3204, PFLUO_LOCUS3296, PFLUO_LOCUS3876, PFLUO_LOCUS4158, PFLUO_LOCUS4686, PFLUO_LOCUS5166, PFLUO_LOCUS6111, PFLUO_LOCUS6151, PFLUO_LOCUS6284, PFLUO_LOCUS8502, PFLUO_LOCUS8647.
  D-Glucuronolactone <=> D-Glucarate. D-Glucuronolactone + NAD+ + 2 H2O <=> D-Glucarate + NADH + H+ (R02957, EC 1.2.1.3). Catalysed by aldehyde dehydrogenase (NAD+): PFLUO_LOCUS134, PFLUO_LOCUS1831, PFLUO_LOCUS2202, PFLUO_LOCUS3222, PFLUO_LOCUS3696, PFLUO_LOCUS6773, PFLUO_LOCUS7325, PFLUO_LOCUS7931, PFLUO_LOCUS8245, PFLUO_LOCUS9336.
  L-Xylulose <=> L-Arabitol. L-Arabitol + NAD+ <=> L-Xylulose + NADH + H+ (R01903, EC 1.1.1.12). Catalysed by L-arabinitol 4-dehydrogenase: PFLUO_LOCUS9590 (300795996), PFLUO_LOCUS9601 (300796009).
  O-Succinyl-L-homoserine <=> 2-Oxobutanoate. O-Succinyl-L-homoserine + H2O <=> 2-Oxobutanoate + Succinate + Ammonia (R00999, EC 2.5.1.48). Catalysed by cystathionine gamma-synthase: PFLUO_LOCUS828.
  O-Succinyl-L-homoserine <=> L-Homocysteine. O-Succinyl-L-homoserine + Hydrogen sulfide <=> L-Homocysteine + Succinate (R01288, EC 2.5.1.48). Catalysed by cystathionine gamma-synthase: PFLUO_LOCUS828.
  Indole-3-acetaldehyde <=> Indole-3-acetate. Indole-3-acetaldehyde + NAD+ + H2O <=> Indole-3-acetate + NADH + H+ (R02678, EC 1.2.1.3). Catalysed by aldehyde dehydrogenase (NAD+): PFLUO_LOCUS134, PFLUO_LOCUS1831, PFLUO_LOCUS2202, PFLUO_LOCUS3222, PFLUO_LOCUS3696, PFLUO_LOCUS6773, PFLUO_LOCUS7325, PFLUO_LOCUS7931, PFLUO_LOCUS8245, PFLUO_LOCUS9336.
  L-Tryptophan <=> Indolepyruvate. L-Tryptophan + H2O + Oxygen <=> Indolepyruvate + Ammonia + Hydrogen peroxide (R00677, EC 1.4.3.2). Catalysed by L-amino-acid oxidase: PFLUO_LOCUS4400.
  (Indol-3-yl)acetamide <=> Indole-3-acetate. (Indol-3-yl)acetamide + H2O <=> Indole-3-acetate + Ammonia (R03096, EC 3.5.1.4). Catalysed by amidase: PFLUO_LOCUS1472, PFLUO_LOCUS224, PFLUO_LOCUS225, PFLUO_LOCUS2352, PFLUO_LOCUS2583, gmdA, PFLUO_LOCUS3099, PFLUO_LOCUS3662, PFLUO_LOCUS3666, PFLUO_LOCUS5466, PFLUO_LOCUS6126, PFLUO_LOCUS6997, PFLUO_LOCUS7292, gmdB, PFLUO_LOCUS8142.
  3-Indoleacetonitrile <=> Indole-3-acetate. 3-Indoleacetonitrile + 2 H2O <=> Indole-3-acetate + Ammonia (R03093, EC 3.5.5.1). Catalysed by nitrilase: PFLUO_LOCUS8606.
  L-Formylkynurenine <=> Formylanthranilate. L-Formylkynurenine + H2O <=> Formylanthranilate + L-Alanine (R03936, EC 3.7.1.3). Catalysed by kynureninase: bna5-1, PFLUO_LOCUS4644.
  Anthranilate <=> L-Kynurenine. L-Kynurenine + H2O <=> Anthranilate + L-Alanine (R00987, EC 3.7.1.3). Catalysed by kynureninase: bna5-1, PFLUO_LOCUS4644.
  L-Kynurenine <=> 4-(2-Aminophenyl)-2,4-dioxobutanoate. L-Kynurenine + 2-Oxoglutarate <=> 4-(2-Aminophenyl)-2,4-dioxobutanoate + L-Glutamate (R01956, EC 2.6.1.7). Catalysed by kynurenine aminotransferase: PFLUO_LOCUS9058 (300795405).
  3-Hydroxyanthranilate <=> Cinnavalininate. 2 3-Hydroxyanthranilate + 4 Oxygen <=> Cinnavalininate + 2 Superoxide + 2 Hydrogen peroxide + 2 H+ (R02670, EC 1.11.1.21, 1.11.1.6). Catalysed by catalase: catA, PFLUO_LOCUS3130, PFLUO_LOCUS3890, PFLUO_LOCUS6704, PFLUO_LOCUS7740; catalase-peroxidase: cat2.
  Nicotinate D-ribonucleotide <=> Nicotinate. Nicotinate D-ribonucleotide + Diphosphate + ADP + Orthophosphate <=> Nicotinate + 5-Phospho-alpha-D-ribose 1-diphosphate + ATP + H2O + H+ (R01724, EC 6.3.4.21). Catalysed by nicotinate phosphoribosyltransferase: PFLUO_LOCUS3474 (300789202).
  Nicotinate D-ribonucleotide <=> Deamino-NAD+. Deamino-NAD+ + H2O <=> AMP + Nicotinate D-ribonucleotide (R03004, EC 3.6.1.22). Catalysed by NAD+ diphosphatase: PFLUO_LOCUS5545 (300791502).
  Nicotinate D-ribonucleotide <=> Nicotinate D-ribonucleoside. Nicotinate D-ribonucleotide + H2O <=> Nicotinate D-ribonucleoside + Orthophosphate (R03346, EC 3.1.3.-). Catalysed by IMP and pyridine-specific 5'-nucleotidase: isn1; pyrimidine and pyridine-specific 5'-nucleotidase: PFLUO_LOCUS2377 (300787983).
  Nicotinate D-ribonucleoside <=> Nicotinate. Nicotinate D-ribonucleoside + H2O <=> Nicotinate + D-Ribose (R10046, EC 3.2.2.3). Catalysed by uridine nucleosidase: PFLUO_LOCUS1511.
  Nicotinate D-ribonucleotide <=> Nicotinate D-ribonucleoside. Nicotinate D-ribonucleotide + ADP <=> Nicotinate D-ribonucleoside + ATP (R03347, EC 2.7.1.173). Catalysed by nicotinamide/nicotinate riboside kinase: PFLUO_LOCUS9410 (300795797).
  NAD+ <=> NADP+. ATP + NAD+ <=> ADP + NADP+ (R00104, EC 2.7.1.23). Catalysed by NAD+ kinase: PFLUO_LOCUS591 (300791907), PFLUO_LOCUS67 (300792784).
  NAD+ <=> Nicotinamide. NAD+ + Histone N6-acetyl-L-lysine + H2O <=> Nicotinamide + Histone-L-lysine + O-Acetyl-ADP-ribose + H+ (R10633, EC 2.3.1.286). Catalysed by NAD-dependent protein deacetylase SIR2: PFLUO_LOCUS5291 (300791220), PFLUO_LOCUS8938 (300795271), PFLUO_LOCUS9242 (300795610); NAD-dependent protein deacetylase sirtuin 5: PFLUO_LOCUS2760 (300788409).
  NAD+ <=> Nicotinamide. NAD+ + Protein N6-acetyl-L-lysine + H2O <=> Nicotinamide + Protein lysine + O-Acetyl-ADP-ribose + H+ (R10634, EC 2.3.1.286). Catalysed by NAD-dependent protein deacetylase SIR2: PFLUO_LOCUS5291, PFLUO_LOCUS8938, PFLUO_LOCUS9242; NAD-dependent protein deacetylase sirtuin 5: PFLUO_LOCUS2760.
  NAD+ <=> NADP+. NADPH + NAD+ + H+ <=> NADP+ + NADH + H+ (R13176, EC 7.1.1.1). Catalysed by proton-translocating NAD(P)+ transhydrogenase: PFLUO_LOCUS5677 (300791648).
  dGDP <=> dGTP. dGTP + Pyruvate <=> dGDP + Phosphoenolpyruvate (R01858, EC 2.7.1.40). Catalysed by pyruvate kinase: PFLUO_LOCUS4309.
  dCDP <=> dCMP. ATP + dCMP <=> ADP + dCDP (R01665, EC 2.7.4.14). Catalysed by UMP-CMP kinase: ura6.
  Links Enzyme N6-(lipoyl)lysine + 4-Methyl-2-oxopentanoate and [Dihydrolipoyllysine-residue (2-methylpropanoyl)transferase] S-(3-methylbutanoyl)dihydrolipoyllysine. 4-Methyl-2-oxopentanoate + Enzyme N6-(lipoyl)lysine <=> [Dihydrolipoyllysine-residue (2-methylpropanoyl)transferase] S-(3-methylbutanoyl)dihydrolipoyllysine + CO2 (R01702, EC 1.2.4.4). Catalysed by 2-oxoisovalerate dehydrogenase E1 component subunit alpha: PFLUO_LOCUS42; 2-oxoisovalerate dehydrogenase E1 component subunit beta: PFLUO_LOCUS4700.
  1,4-beta-D-Mannan <=> D-Mannose. 1,4-beta-D-Mannan + (n-1) H2O <=> n D-Mannose (R01332, EC 3.2.1.78). Catalysed by mannan endo-1,4-beta-mannosidase: PFLUO_LOCUS7584 (300793767), PFLUO_LOCUS9123 (300795478).
  4-Guanidinobutanamide <=> 4-Guanidinobutanoate. 4-Guanidinobutanamide + H2O <=> 4-Guanidinobutanoate + Ammonia (R03180, EC 3.5.1.4). Catalysed by amidase: PFLUO_LOCUS1472, PFLUO_LOCUS224, PFLUO_LOCUS225, PFLUO_LOCUS2352, PFLUO_LOCUS2583, gmdA, PFLUO_LOCUS3099, PFLUO_LOCUS3662, PFLUO_LOCUS3666, PFLUO_LOCUS5466, PFLUO_LOCUS6126, PFLUO_LOCUS6997, PFLUO_LOCUS7292, gmdB, PFLUO_LOCUS8142.
  D-Arginine <=> 5-Guanidino-2-oxopentanoate. D-Arginine + H2O + Oxygen <=> 5-Guanidino-2-oxopentanoate + Ammonia + Hydrogen peroxide (R02923, EC 1.4.3.3). Catalysed by D-amino-acid oxidase: PFLUO_LOCUS4008, PFLUO_LOCUS4826, PFLUO_LOCUS5112, PFLUO_LOCUS7366, PFLUO_LOCUS8637.
  Indole <=> L-Tryptophan. L-Serine + Indole <=> L-Tryptophan + H2O (R00674, EC 4.2.1.20). Catalysed by tryptophan synthase beta chain: PFLUO_LOCUS9432.
  Pyridoxal phosphate <=> Pyridoxamine phosphate. Pyridoxamine phosphate + H2O + Oxygen <=> Pyridoxal phosphate + Ammonia + Hydrogen peroxide (R00277, EC 1.4.3.5). Catalysed by pyridoxamine 5'-phosphate oxidase: PFLUO_LOCUS4778.
  Pyridoxamine phosphate <=> Pyridoxamine. ATP + Pyridoxamine <=> ADP + Pyridoxamine phosphate (R02493, EC 2.7.1.35). Catalysed by pyridoxine kinase: PFLUO_LOCUS7147.
  D-Gluconic acid <=> D-Glucono-1,5-lactone. D-Glucono-1,5-lactone + H2O <=> D-Gluconic acid (R01519, EC 3.1.1.17). Catalysed by gluconolactonase: PFLUO_LOCUS2295, PFLUO_LOCUS8281.
  D-Glucono-1,5-lactone <=> beta-D-Glucose. beta-D-Glucose + Oxygen <=> D-Glucono-1,5-lactone + Hydrogen peroxide (R01522, EC 1.1.3.4). Catalysed by glucose oxidase: PFLUO_LOCUS4143 (300789946).
  D-Gluconic acid <=> 6-Phospho-D-gluconate. ATP + D-Gluconic acid <=> ADP + 6-Phospho-D-gluconate (R01737, EC 2.7.1.12). Catalysed by gluconokinase: PFLUO_LOCUS65 (300792562).
  2-Dehydro-3-deoxy-D-gluconate <=> (4S)-4,6-Dihydroxy-2,5-dioxohexanoate. 2-Dehydro-3-deoxy-D-gluconate + NAD+ <=> (4S)-4,6-Dihydroxy-2,5-dioxohexanoate + NADH + H+ (R01542, EC 1.1.1.127). Catalysed by 2-dehydro-3-deoxy-D-gluconate 5-dehydrogenase: PFLUO_LOCUS2241 (300787833), PFLUO_LOCUS2270 (300787865), PFLUO_LOCUS2611 (300788244).
  O-Phospho-L-serine <=> L-Cysteine. O-Phospho-L-serine + Hydrogen sulfide <=> L-Cysteine + Orthophosphate (R07274, EC 2.5.1.47). Catalysed by cysteine synthase: PFLUO_LOCUS2051, PFLUO_LOCUS5734.
  Thiamine <=> 5-(2-Hydroxyethyl)-4-methylthiazole + 4-Amino-5-hydroxymethyl-2-methylpyrimidine. Thiamine + H2O <=> 4-Amino-5-hydroxymethyl-2-methylpyrimidine + 5-(2-Hydroxyethyl)-4-methylthiazole + H+ (R02133, EC 3.5.99.2). Catalysed by hydroxymethylpyrimidine/phosphomethylpyrimidine kinase / thiaminase: PFLUO_LOCUS3860.
  4-Amino-5-aminomethyl-2-methylpyrimidine <=> 4-Amino-5-hydroxymethyl-2-methylpyrimidine. 4-Amino-5-aminomethyl-2-methylpyrimidine + H2O <=> 4-Amino-5-hydroxymethyl-2-methylpyrimidine + Ammonia (R09993, EC 3.5.99.2). Catalysed by hydroxymethylpyrimidine/phosphomethylpyrimidine kinase / thiaminase: PFLUO_LOCUS3860.
  Tryptamine <=> Indole-3-acetaldehyde. Tryptamine + H2O + Oxygen <=> Indole-3-acetaldehyde + Ammonia + Hydrogen peroxide (R02173, EC 1.4.3.4). Catalysed by monoamine oxidase: PFLUO_LOCUS5609.
  Androstenedione <=> 5alpha-Androstane-3,17-dione. 5alpha-Androstane-3,17-dione + NADP+ <=> Androstenedione + NADPH + H+ (R10242, EC 1.3.1.22). Catalysed by 3-oxo-5-alpha-steroid 4-dehydrogenase 3 / polyprenol reductase: PFLUO_LOCUS1537.
  Estrone <=> Estradiol-17beta. Estradiol-17beta + NAD+ <=> Estrone + NADH + H+ (R02352, EC 1.1.1.62). Catalysed by 17beta-estradiol 17-dehydrogenase / very-long-chain 3-oxoacyl-CoA reductase: PFLUO_LOCUS3980 (300789764).
  Estriol <=> 16alpha-Hydroxyestrone. Estriol + NAD+ <=> 16alpha-Hydroxyestrone + NADH + H+ (R04681, EC 1.1.1.62). Catalysed by 17beta-estradiol 17-dehydrogenase / very-long-chain 3-oxoacyl-CoA reductase: PFLUO_LOCUS3980.
  Estriol <=> 16alpha-Hydroxyestrone. Estriol + NADP+ <=> 16alpha-Hydroxyestrone + NADPH + H+ (R04682, EC 1.1.1.62). Catalysed by 17beta-estradiol 17-dehydrogenase / very-long-chain 3-oxoacyl-CoA reductase: PFLUO_LOCUS3980.
  Estrone <=> Estradiol-17beta. Estradiol-17beta + NADP+ <=> Estrone + NADPH + H+ (R02353, EC 1.1.1.62). Catalysed by 17beta-estradiol 17-dehydrogenase / very-long-chain 3-oxoacyl-CoA reductase: PFLUO_LOCUS3980.
  dTTP <=> dTMP. dTTP + H2O <=> dTMP + Diphosphate (R11323, EC 3.6.1.-). Catalysed by nucleoside triphosphate pyrophosphatase: PFLUO_LOCUS1110.
  Thymidine <=> dTMP. dTMP + H2O <=> Thymidine + Orthophosphate (R01569, EC 3.1.3.89). Catalysed by 5'-deoxynucleotidase: PFLUO_LOCUS1201, PFLUO_LOCUS4001.
  Biotin <=> Biotinyl-5'-AMP. ATP + Biotin <=> Diphosphate + Biotinyl-5'-AMP (R01074, EC 6.3.4.10, 6.3.4.11, 6.3.4.15, 6.3.4.9). Catalysed by biotin---protein ligase: PFLUO_LOCUS3718 (300789473).
  Biotinyl-5'-AMP <=> Holo-[carboxylase]. Biotinyl-5'-AMP + Apo-[carboxylase] <=> AMP + Holo-[carboxylase] (R05145, EC 6.3.4.10, 6.3.4.11, 6.3.4.15, 6.3.4.9). Catalysed by biotin---protein ligase: PFLUO_LOCUS3718.
  (S)-Ureidoglycine <=> (S)-Ureidoglycolate. (S)-Ureidoglycine + H2O <=> (S)-Ureidoglycolate + Ammonia (R05554, EC 3.5.3.26). Catalysed by (S)-ureidoglycine aminohydrolase: PFLUO_LOCUS8242 (300794499).
  (S)-Ureidoglycolate <=> Urea. (S)-Ureidoglycolate <=> Glyoxylate + Urea (R00776, EC 4.3.2.3). Catalysed by ureidoglycolate lyase: PFLUO_LOCUS2022 (300787590).
  Urea <=> HCO3-. Urea + 2 H2O <=> HCO3- + 2 Ammonia (R13420, EC 3.5.1.5). Catalysed by urease: PFLUO_LOCUS7251 (300793398).
  ADP-glucose <=> D-Glucose 1-phosphate. ADP-glucose + H2O <=> AMP + D-Glucose 1-phosphate (R00951, EC 3.6.1.21). Catalysed by ADP-sugar diphosphatase: PFLUO_LOCUS6266 (300792303).
  Starch <=> alpha-D-Glucose. Starch + H2O <=> D-Glucose + Starch (R01790, EC 3.2.1.3). Catalysed by glucoamylase: PFLUO_LOCUS4182, PFLUO_LOCUS5345, PFLUO_LOCUS8166, PFLUO_LOCUS8503.
  Starch <=> Dextrin. Starch <=> Dextrin + Maltose (R02112, EC 3.2.1.1). Catalysed by alpha-amylase: PFLUO_LOCUS5347 (300791282), PFLUO_LOCUS85 (300794784).
  Maltodextrin <=> Maltose. Maltodextrin + H2O <=> Maltose (R11262, EC 3.2.1.1). Catalysed by alpha-amylase: PFLUO_LOCUS5347, PFLUO_LOCUS85.
  Maltose <=> D-Glucose. Maltose + H2O <=> 2 D-Glucose (R00028, EC 3.2.1.20). Catalysed by alpha-glucosidase: PFLUO_LOCUS1047, agdC, PFLUO_LOCUS16, PFLUO_LOCUS267, PFLUO_LOCUS3787, PFLUO_LOCUS3981, PFLUO_LOCUS6689.
  Tetrahydrobiopterin <=> 7,8-Dihydrobiopterin. Tetrahydrobiopterin + NADP+ <=> 7,8-Dihydrobiopterin + NADPH + H+ (R11765, EC 1.5.1.3). Catalysed by dihydrofolate reductase: PFLUO_LOCUS9497.
  Naringenin <=> Naringenin 7-O-beta-D-glucoside. Naringenin 7-O-beta-D-glucoside + H2O <=> Naringenin + beta-D-Glucose (R13081, EC 3.2.1.21). Catalysed by beta-glucosidase: PFLUO_LOCUS1616, PFLUO_LOCUS1923, PFLUO_LOCUS2783, PFLUO_LOCUS3204, PFLUO_LOCUS3296, PFLUO_LOCUS3876, PFLUO_LOCUS4158, PFLUO_LOCUS4686, PFLUO_LOCUS5166, PFLUO_LOCUS6111, PFLUO_LOCUS6151, PFLUO_LOCUS6284, PFLUO_LOCUS8502, PFLUO_LOCUS8647.
  Tyramine <=> 4-Hydroxyphenylacetaldehyde. Tyramine + H2O + Oxygen <=> 4-Hydroxyphenylacetaldehyde + Ammonia + Hydrogen peroxide (R02382, EC 1.4.3.21, 1.4.3.4). Catalysed by monoamine oxidase: PFLUO_LOCUS5609; primary-amine oxidase: PFLUO_LOCUS2206, PFLUO_LOCUS2647, PFLUO_LOCUS2713, PFLUO_LOCUS5449, PFLUO_LOCUS5783, PFLUO_LOCUS6157, PFLUO_LOCUS7069, PFLUO_LOCUS8244, PFLUO_LOCUS9562.
  Very-long-chain acyl-CoA <=> Very-long-chain trans-2,3-dehydroacyl-CoA. Very-long-chain acyl-CoA + NADP+ <=> Very-long-chain trans-2,3-dehydroacyl-CoA + NADPH + H+ (R10828, EC 1.3.1.93). Catalysed by very-long-chain enoyl-CoA reductase: PFLUO_LOCUS9393 (300795777).
  1,3-Diaminopropane <=> 3-Aminopropanal. 1,3-Diaminopropane + Oxygen + H2O <=> 3-Aminopropanal + Ammonia + Hydrogen peroxide (R03139, EC 1.4.3.21). Catalysed by primary-amine oxidase: PFLUO_LOCUS2206, PFLUO_LOCUS2647, PFLUO_LOCUS2713, PFLUO_LOCUS5449, PFLUO_LOCUS5783, PFLUO_LOCUS6157, PFLUO_LOCUS7069, PFLUO_LOCUS8244, PFLUO_LOCUS9562.
  (S)-4-Hydroxymandelonitrile <=> Dhurrin. Dhurrin + H2O <=> (S)-4-Hydroxymandelonitrile + beta-D-Glucose (R10035, EC 3.2.1.21). Catalysed by beta-glucosidase: PFLUO_LOCUS1007, PFLUO_LOCUS4607, PFLUO_LOCUS7895; beta-glucosidase: PFLUO_LOCUS1616, PFLUO_LOCUS1923, PFLUO_LOCUS2783, PFLUO_LOCUS3204, PFLUO_LOCUS3296, PFLUO_LOCUS3876, PFLUO_LOCUS4158, PFLUO_LOCUS4686, PFLUO_LOCUS5166, PFLUO_LOCUS6111, PFLUO_LOCUS6151, PFLUO_LOCUS6284, PFLUO_LOCUS8502, PFLUO_LOCUS8647.
  Sphinganine <=> Sphinganine 1-phosphate. ATP + Sphinganine <=> ADP + Sphinganine 1-phosphate (R02976, EC 2.7.1.91). Catalysed by sphingosine kinase: PFLUO_LOCUS4890.
  Sphinganine 1-phosphate <=> Ethanolamine phosphate. Sphinganine 1-phosphate <=> Ethanolamine phosphate + Hexadecanal (R02464, EC 4.1.2.27). Catalysed by sphinganine-1-phosphate aldolase: PFLUO_LOCUS6637.
  Sphinganine <=> Dihydroceramide. Dihydroceramide + H2O <=> Fatty acid + Sphinganine (R06518, EC 3.5.1.23). Catalysed by dihydroceramidase: PFLUO_LOCUS8968 (300795304); neutral ceramidase: PFLUO_LOCUS1581.

This pathway is Metabolic pathways - Penicillium psychrofluorescens.
KEGG pathway ppsf01100
